Cardiolipin Biosynthesis CL(10:0/14:1(11Z)/20:1(13Z)/24:1(9Z)) (SMP0003665, PW004463)

Organism: Saccharomyces cerevisiae
Category: Metabolite Pathway / Metabolic

Summary:
The biosynthesis of cardiolipin (CL) begins in the endoplasmic reticulum. Glycerone phosphate interacts with an NADPH resulting in the release of NADP and glycerol 3-phosphate. Glycerol 3-phosphate reacts with glycerol-3-phosphate O-acyltransferase resulting in the release of 1-acyl-sn-glycerol 3-phosphate (lysophosphatidic acid or LysoPA). The resulting compound reacts with an acyl-CoA via lysophosphatidate acyltransferase, resulting in the release of a phosphatidic acid (PA or 1,2-diacyl-sn-glycerol 3-phosphate). Phosphatidic acid is transported to the mitochondrial outer membrane. Once in, it gets transported into the mitochondrial inner membrane. The phosphatidic acid reacts with cytidine triphosphate through a phosphatidate cytidyltransferase resulting in the release of a CDP-diacylglycerol (CDP-DG). The resulting compound reacts with a glycerol 3-phosphate through a CDP-diacylglycerol-glycerol-3-phosphate 3-phosphatidyltransferase resulting in the release of cytidine monophosphate and phosphatidylglycerophosphate (PGP). PGP reacts with phosphatidylglycerophosphatase GEP4 resulting in the release of phosphatidylglycerol (PG). PG reacts with a CDP-DG through a cardiolipin synthase resulting in the release of CL and cytidine monophosphate. Cardiolipin remodelling begins with the removal of an acyl chain to form 1-monolysocardiolipin (1-MLCL) via the lipase Cld1p. This is followed by the enzyme Taz1p transferring an acyl chain from a phospholipid (e.g. phosphatidylcholine) to reform cardiolipin.

Proteins:
Glycerol-3-phosphate O-acyltransferase 2 (GPT2, P36148); Glycerol-3-phosphate O-acyltransferase 1 (SCT1, P32784); acyl-CoA:lyso-phospholipid acyltransferase (ALE1, Q08548); Probable 1-acyl-sn-glycerol-3-phosphate acyltransferase (SLC1, P33333); Lipase 4 (TGL4, P36165); Lysophosphatidic acid:oleoyl-CoA acyltransferase 1 (LOA1, Q06508); Lipase 5 (TGL5, Q12043); CDP-diacylglycerol--glycerol-3-phosphate 3-phosphatidyltransferase (PGS1, P25578); Phosphatidate cytidylyltransferase, mitochondrial (TAM41, P53230); Phosphatidylglycerophosphatase GEP4, mitochondrial (GEP4, P38812); Protein UPS1, mitochondrial (UPS1, Q05776); Mitochondrial distribution and morphology protein 34 (MDM34, P53083); Phosphatidate cytidylyltransferase (CDS1, P38221); Mitochondrial distribution and morphology protein 35 (MDM35, O60200); Maintenance of mitochondrial morphology protein 1 (MMM1, P41800); Mitochondrial distribution and morphology protein 10 (MDM10, P18409); Mitochondrial distribution and morphology protein 12 (MDM12, Q92328); Cardiolipin synthase (CMP-forming) (CRD1, Q07560); lipase Cldp1 (CENPK1137D_3078, N1P9W4); transacylase Taz1p (CENPK1137D_1833, N1NWI7)

Metabolites:
(2E)-Hexadecenoyl-CoA; 1-MLCL(0:0/16:0/16:0/16:0); 1-palmitoylglycerol 3-phosphate; 2-MLCL(16:0/16:0/16:0/0:0); CDP-DG(10:0/14:1(11Z)); CDP-DG(20:1(13Z)/24:1(9Z)); CL(10:0/14:1(11Z)/20:1(13Z)/24:1(9Z)); Coenzyme A; Cytidine monophosphate; Cytidine triphosphate; Glycerol 3-phosphate; Glycerone phosphate; Hydrogen Ion; NADP; NADPH; PA(10:0/14:1(11Z)); PG(16:0/16:0); PGP(16:0/16:0); Palmityl-CoA; Phosphate; Pyrophosphate; Water

Reactions and transport:
1. Hydrogen Ion + Glycerone phosphate + NADPH => NADP + Glycerol 3-phosphate
2. (2E)-Hexadecenoyl-CoA + Glycerol 3-phosphate => Coenzyme A + 1-palmitoylglycerol 3-phosphate; enzyme: Glycerol-3-phosphate O-acyltransferase (GPT2, SCT1)
3. Palmityl-CoA + 1-palmitoylglycerol 3-phosphate => Coenzyme A + PA(10:0/14:1(11Z)); enzyme: oleoyl-CoA: lysophosphatidate acyltransferase (LOA1, ALE1, TGL4, SLC1, TGL5)
4. Transport: PA(10:0/14:1(11Z)) [Endoplasmic Reticulum] => PA(10:0/14:1(11Z)) [Mitochondrial Outer Membrane]; transporter: ERMES COMPLEX (MMM1, MDM12, MDM10, MDM34)
5. Transport: PA(10:0/14:1(11Z)) [Mitochondrial Outer Membrane] => PA(10:0/14:1(11Z)) [Inner Membrane]; transporter: Ups1/Mdm35p heterodimer (UPS1, MDM35)
6. Cytidine triphosphate + Hydrogen Ion + PA(10:0/14:1(11Z)) => CDP-DG(10:0/14:1(11Z)) + Pyrophosphate; enzyme: Phosphatidate cytidylyltransferase (CDS1, TAM41); EC 2.7.7.41
7. CDP-DG(10:0/14:1(11Z)) + Glycerol 3-phosphate => Cytidine monophosphate + PGP(16:0/16:0) + Hydrogen Ion; enzyme: CDP-diacylglycerol--glycerol-3-phosphate 3-phosphatidyltransferase (PGS1); EC 2.7.8.5
8. Water + PGP(16:0/16:0) => PG(16:0/16:0) + Phosphate; enzyme: Phosphatidylglycerophosphatase GEP4, mitochondrial (GEP4); EC 3.1.3.27
9. CDP-DG(20:1(13Z)/24:1(9Z)) + PG(16:0/16:0) => Cytidine monophosphate + CL(10:0/14:1(11Z)/20:1(13Z)/24:1(9Z)) + Hydrogen Ion; enzyme: Cardiolipin synthase (CMP-forming) (CRD1); EC 2.7.8.41
10. CL(10:0/14:1(11Z)/20:1(13Z)/24:1(9Z)) => CL(10:0/14:1(11Z)/20:1(13Z)/24:1(9Z)) (the change is not specified)
11. CL(10:0/14:1(11Z)/20:1(13Z)/24:1(9Z)) => 1-MLCL(0:0/16:0/16:0/16:0); enzyme: lipase Cldp1 (CENPK1137D_3078)
12. 1-MLCL(0:0/16:0/16:0/16:0) => 2-MLCL(16:0/16:0/16:0/0:0)
13. 2-MLCL(16:0/16:0/16:0/0:0) => 2-MLCL(16:0/16:0/16:0/0:0) (the change is not specified)
14. 2-MLCL(16:0/16:0/16:0/0:0) => CL(10:0/14:1(11Z)/20:1(13Z)/24:1(9Z)); enzyme: transacylase Taz1p (CENPK1137D_1833)

References:
PMID 8196651, PMID 7961476, PMID 15210723, PMID 7476212, PMID 8789261, PMID 9169874, PMID 11544256, PMID 8196765, PMID 24374639, PMID 7608137, PMID 1332308, PMID 8972579, PMID 8203164